Carbohydrates and related molecules in an organism or community that the file does not name
Subsystem of SRR9222073.asm1 (Gibbons-Lab/2021_microbiome_course_data), a genome-scale metabolic model of an organism or community that the file does not name. It holds 17 reactions and 10 genes.
The model file names no subsystems; reactions are grouped by the subsystem or pathway that their identifiers have in BiGG, VMH, KEGG or MetaCyc, so a group may be only a fragment of its pathway.

reaction | equation | compartment | EC | gene rule | PMID
Aldehyde dehydrogenase  propanal  NAD | H2O + NAD+ + Propanal → 2 H+ + NADH + Propionate (n-C3:0) | cytosol | - | k79_107_63 | -
Aldehyde dehydrogenase  aminoacetaldehyde  NAD | Aminoacetaldehyde C2H5NO + H2O + NAD+ → Glycine + 2 H+ + NADH | cytosol | - | k79_107_63 | -
Aldehyde dehydrogenase  methylmalonate semialdehyde  NAD | H2O + S Methylmalonate semialdehyde + NAD+ → 2 H+ + Methylmalonate + NADH | cytosol | - | k79_107_63 | -
Aldehyde dehydrogenase  hexanal  NAD | H2O + Hexanal + NAD+ → 2 H+ + Hexanoate (n-C6:0) + NADH | cytosol | 1.2.1.3, 1.2.1.36, 1.2.1.48, 1.2.1.5 | k79_107_63 | -
Arabinose reductase | L-Arabinose + H+ + NADPH ⇌ L Arabinitol + NADP+ | cytosol | 1.1.1.2, 1.1.1.21 | k79_23_10 | -
Beta glucosidase  cellobiose | Cellobiose + H2O → 2 D-Glucose | extracellular space | 3.2.1.21, 3.2.1.74 | k79_23_7 or k79_80_50 | -
Beta glucosidase  methyl alpha D glucoside | H2O + Alpha Methyl D glucoside → D-Glucose + Methanol | extracellular space | 3.2.1.21 | k79_80_50 | -
Beta glucosidase | H2O + Beta Methylglucoside → D-Glucose + Methanol | extracellular space | 3.2.1.21 | k79_80_50 | -
Galactarate dehydratase | D Galactarate → 5 Dehydro 4 deoxy D glucarate + H2O | cytosol | 4.2.1.42 | k79_60_10 | -
5 dehydro 4 deoxyglucarate dehydratase | 5 Dehydro 4 deoxy D glucarate + H+ → 2 5 Dioxopentanoate + CO2 + H2O | cytosol | - | k79_97_27 | -
5 dehydro 4 deoxyglucarate aldolase | 5 Dehydro 4 deoxy D glucarate → 2 Hydroxy 3 oxopropanoate + Pyruvate | cytosol | 4.1.2.20 | - | -
2 hydroxy 3 oxopropionate reductase  NAD | (R)-Glycerate + NAD+ ⇌ 2 Hydroxy 3 oxopropanoate + H+ + NADH | cytosol | 1.1.1.60 | k79_97_69 | -
Glucarate dehydratase | D-Glucarate → 5 Dehydro 4 deoxy D glucarate + H2O | cytosol | 4.2.1.40 | - | -
Inositol catabolic reactions  lumped | 2-Inosose + ATP → ADP + Dihydroxyacetone phosphate + 2 H+ + Malonate semialdehyde | cytosol | - | k79_94_23 | -
Methyl cis aconitase | 2-Methylcitrate ⇌ Methylisocitrate | cytosol | - | - | -
Maltodextrin glucosidase  dextrin | Dextrin + 2 H2O → 2 D-Glucose | cytosol | - | k79_62_27 | -
Salicin 6 phosphate glucohydrolase | H2O + Salicin 6-phosphate → 2 Hydroxymethyl phenol + D-Glucose 6-phosphate | cytosol | 3.2.1.86 | k79_118_28 or k79_23_7 or (k79_118_28 and k79_23_7) | -